# Phenylalanine metabolism - Mycobacterium avium subsp. paratuberculosis E93
KEGG pathway mavu00360
Organism: Mycobacterium avium subsp. paratuberculosis E93 (Prokaryotes > Bacteria > Actinomycetota > Mycobacterium)
Projected from a reference pathway through KEGG orthologs, so not all of it need apply to this organism.
Class: Metabolism > Amino acid metabolism

Trans-cinnamate degradation, trans-cinnamate => acetyl-CoA (module M00545, complete in this genome):
Step 1: trans-Cinnamate => cis-3-(3-Carboxyethenyl)-3,5-cyclohexadiene-1,2-diol. trans-Cinnamate + Oxygen + NADH + H+ <=> cis-3-(3-Carboxyethenyl)-3,5-cyclohexadiene-1,2-diol + NAD+ (R06783, EC 1.14.12.19). Catalysed by 3-phenylpropionate/trans-cinnamate dioxygenase ferredoxin reductase component: RE97_11250.
Step 2: cis-3-(3-Carboxyethenyl)-3,5-cyclohexadiene-1,2-diol => trans-2,3-Dihydroxycinnamate. Reaction R06785. No gene is listed for this step.
Step 3: From the substrate of step 1: trans-Cinnamate => trans-3-Hydroxycinnamate. Reaction R06781. No gene is listed for this step.
Step 4: trans-3-Hydroxycinnamate => trans-2,3-Dihydroxycinnamate. trans-3-Hydroxycinnamate + Oxygen + NADH + H+ <=> trans-2,3-Dihydroxycinnamate + H2O + NAD+ (R06787, EC 1.14.13.127). Catalysed by 3-(3-hydroxy-phenyl)propionate hydroxylase: RE97_15740.
Step 5: trans-2,3-Dihydroxycinnamate => 2-Hydroxy-6-ketononatrienedioate. trans-2,3-Dihydroxycinnamate + Oxygen <=> 2-Hydroxy-6-ketononatrienedioate (R06788, EC 1.13.11.16). Catalysed by 2,3-dihydroxyphenylpropionate 1,2-dioxygenase: mhpB (RE97_15735).
Step 6: 2-Hydroxy-6-ketononatrienedioate => 2-Hydroxy-2,4-pentadienoate. 2-Hydroxy-6-ketononatrienedioate + H2O <=> 2-Hydroxy-2,4-pentadienoate + Fumarate (R06789, EC 3.7.1.14). Catalysed by 2-hydroxy-6-oxonona-2,4-dienedioate hydrolase: RE97_15745, RE97_15500.
Step 7: 2-Hydroxy-2,4-pentadienoate => 4-Hydroxy-2-oxopentanoate. 2-Hydroxy-2,4-pentadienoate + H2O <=> 4-Hydroxy-2-oxopentanoate (R02601, EC 4.2.1.80). Catalysed by 2-keto-4-pentenoate hydratase: RE97_16580.
Step 8: 4-Hydroxy-2-oxopentanoate => Acetaldehyde. Acetaldehyde + Pyruvate <=> 4-Hydroxy-2-oxopentanoate (R00750, EC 4.1.3.39). Catalysed by 4-hydroxy 2-oxovalerate aldolase: RE97_16570.
Step 9: Acetaldehyde <=> Acetyl-CoA. Acetaldehyde + CoA + NAD+ <=> Acetyl-CoA + NADH + H+ (R00228, EC 1.2.1.10). Catalysed by acetaldehyde dehydrogenase: RE97_16575.

Further reactions:
* 2-(1,2-Epoxy-1,2-dihydrophenyl)acetyl-CoA <=> 2-Oxepin-2(3H)-ylideneacetyl-CoA (R09837, EC 5.3.3.18). Catalysed by 2-(1,2-epoxy-1,2-dihydrophenyl)acetyl-CoA isomerase: RE97_07070.
* 3-Oxo-5,6-dehydrosuberyl-CoA => 5-Carboxy-2-pentenoyl-CoA. 3-Oxo-5,6-dehydrosuberyl-CoA + CoA <=> 5-Carboxy-2-pentenoyl-CoA + Acetyl-CoA (R09839, EC 2.3.1.223). Catalysed by 2-(1,2-epoxy-1,2-dihydrophenyl)acetyl-CoA isomerase: RE97_07070.
* 5-Carboxy-2-pentenoyl-CoA => (3S)-3-Hydroxyadipyl-CoA. 5-Carboxy-2-pentenoyl-CoA + H2O <=> (3S)-3-Hydroxyadipyl-CoA (R06942, EC 4.2.1.17). Catalysed by enoyl-CoA hydratase: RE97_14095, RE97_07540, RE97_13200, RE97_03470.
* (3S)-3-Hydroxyadipyl-CoA => 3-Oxoadipyl-CoA. (3S)-3-Hydroxyadipyl-CoA + NAD+ <=> 3-Oxoadipyl-CoA + NADH + H+ (R06941, EC 1.1.1.157). Catalysed by 3-hydroxybutyryl-CoA dehydrogenase: RE97_20310.
* 3-(2,3-Dihydroxyphenyl)propanoate => 2-Hydroxy-6-oxonona-2,4-diene-1,9-dioate. 3-(2,3-Dihydroxyphenyl)propanoate + Oxygen <=> 2-Hydroxy-6-oxonona-2,4-diene-1,9-dioate (R04376, EC 1.13.11.16). Catalysed by 2,3-dihydroxyphenylpropionate 1,2-dioxygenase: mhpB.
* 2-Hydroxy-6-oxonona-2,4-diene-1,9-dioate => Succinate + 2-Hydroxy-2,4-pentadienoate. 2-Hydroxy-2,4-pentadienoate + Succinate <=> 2-Hydroxy-6-oxonona-2,4-diene-1,9-dioate + H2O (R02603, EC 3.7.1.14). Catalysed by 2-hydroxy-6-oxonona-2,4-dienedioate hydrolase: RE97_15745, RE97_15500.
* 3-(3-Hydroxyphenyl)propanoic acid => 3-(2,3-Dihydroxyphenyl)propanoate. 3-(3-Hydroxyphenyl)propanoic acid + Oxygen + NADH + H+ <=> 3-(2,3-Dihydroxyphenyl)propanoate + H2O + NAD+ (R06786, EC 1.14.13.127). Catalysed by 3-(3-hydroxy-phenyl)propionate hydroxylase: RE97_15740.
* Phenylpropanoate => cis-3-(Carboxy-ethyl)-3,5-cyclo-hexadiene-1,2-diol. Phenylpropanoate + Oxygen + NADH + H+ <=> cis-3-(Carboxy-ethyl)-3,5-cyclo-hexadiene-1,2-diol + NAD+ (R06782, EC 1.14.12.19). Catalysed by 3-phenylpropionate/trans-cinnamate dioxygenase ferredoxin reductase component: RE97_11250.
* Phenylpyruvate <=> L-Phenylalanine. L-Phenylalanine + 2-Oxoglutarate <=> Phenylpyruvate + L-Glutamate (R00694, EC 2.6.1.9). Catalysed by histidinol-phosphate aminotransferase: RE97_18020, RE97_12720, RE97_21590.
* Phenylacetaldehyde <=> Phenylacetic acid. Phenylacetaldehyde + NAD+ + H2O <=> Phenylacetic acid + NADH + H+ (R02536, EC 1.2.1.39). Catalysed by phenylacetaldehyde dehydrogenase: RE97_08710.
* 2-Phenylacetamide => Phenylacetic acid. 2-Phenylacetamide + H2O <=> Phenylacetic acid + Ammonia (R02540, EC 3.5.1.4). Catalysed by amidase: RE97_04180, RE97_06495, RE97_08395, RE97_16335.
* L-Phenylalanine => 2-Phenylacetamide. L-Phenylalanine + Oxygen <=> 2-Phenylacetamide + CO2 (R00698, EC 1.11.1.21). Catalysed by catalase-peroxidase: RE97_10805.
* Phenethylamine <=> Phenylacetaldehyde. Phenethylamine + Oxygen + H2O <=> Phenylacetaldehyde + Ammonia + Hydrogen peroxide (R02613, EC 1.4.3.4). Catalysed by monoamine oxidase: RE97_02725.

Modules complete in this genome:
* Trans-cinnamate degradation, trans-cinnamate => acetyl-CoA (M00545)
